242231.10 (emmamglass/PATHGENN): Cyanoamino acid metabolism
Organism: Neisseria gonorrhoeae FA 1090
3 reactions and 2 genes.
The model file names no subsystems; reactions are grouped by the subsystem or pathway that their identifiers have in BiGG, VMH, KEGG or MetaCyc, so a group may be only a fragment of its pathway.
The model names genes by KEGG entries, such as ngk:NGK_0941. These are probably homologs, not this organism's own genes.

reaction | equation | compartment | EC | gene rule | PMID
(5-Glutamyl)-peptide:amino-acid 5-glutamyltransferase | L-3-Cyanoalanine + L-Glutamate ⇌ gamma-Glutamyl-beta-cyanoalanine + H2O | cytosol | 2.3.2.2 | ngk:NGK_0941 | -
alpha-Aminopropiononitrile aminohydrolase | alpha-Aminopropiononitrile + 2 H2O + H+ ⇌ D-Alanine + NH3 | cytosol | 3.5.5.1 | pse:NH8B_1273 | -
gamma-Amino-gamma-cyanobutanoate aminohydrolase | 4-Amino-4-cyanobutanoic acid + 2 H2O ⇌ NH3 + D-Glutamate | cytosol | 3.5.5.1 | pse:NH8B_1273 | -

Genes: ngk:NGK_0941, pse:NH8B_1273